Nostoc-punctiforme (paromita98/RECONSTRUCTION-OF-GENOME-SCALE-METABOLIC-MODEL): 1,3-dimethylbenzene degradation to 3-methylbenzoate
Organism: Nostoc punctiforme
14 reactions and 4 genes.

1. 4-hydroxybenzaldehyde:NAD+ oxidoreductase, EC 1.2.1.28
   H2O + NAD + p-Hydroxybenzaldehyde <-> 2 H+ + NADH + 4-Hydroxybenzoate  (cytosol)
   Genes: NC_010628_1_1438448_1439881

2. Aromatic alcohol:NAD+ oxidoreductase, EC 1.1.1.90
   NAD + Phenylcarbinol <-> H+ + NADH + Benzaldehyde  (cytosol)

3. Benzaldehyde:NAD+ oxidoreductase, EC 1.2.1.28
   H2O + NAD + Benzaldehyde <-> 2 H+ + NADH + Benzoate  (cytosol)
   Genes: NC_010628_1_1438448_1439881 or NC_010628_1_5750450_5749086

4. cyclohexanol:NAD+ oxidoreductase, EC 1.1.1.90
   H+ + NADH + Cyclohexanone <-> NAD + Hexalin  (cytosol)

5. Phenylethylalcohol:NAD+ oxidoreductase, EC 1.1.1.1
   NAD + 2-phenylethanol <-> H+ + NADH + alpha-Tolualdehyde  (cytosol)
   Genes: NC_010628_1_7714506_7713340

6. 4-Hydroxyphenylethanol:NAD+ oxidoreductase, EC 1.1.1.1
   NAD + Tyrosol <-> H+ + NADH + 4-Hydroxyphenylacetaldehyde  (cytosol)
   Genes: NC_010628_1_7714506_7713340

7. p-Cumic alcohol:NAD+ oxidoreductase, EC 1.1.1.90
   NAD + p-Cumic alcohol <-> H+ + NADH + Cuminaldehyde  (cytosol)

8. 4-Methylbenzyl alcohol:NAD+ oxidoreductase, EC 1.1.1.90
   NAD + 4-Tolylcarbinol <-> H+ + NADH + p-Tolualdehyde  (cytosol)

9. p-Methylbenzaldehyde:NADP+ oxidoreductase, EC 1.2.1.7
   H2O + NADP + p-Tolualdehyde <-> 2 H+ + NADPH + Toluate  (cytosol)
   Genes: NC_010628_1_1438448_1439881 or NC_010628_1_5750450_5749086 or NC_010628_1_981436_982713

10. Benzyl alcohol dehydrogenase, EC 1.1.1.90
   NAD + 3-methylbenzylalcohol <-> H+ + NADH + m-Tolualdehyde  (cytosol)

11. rxn03935, EC 1.2.1.7
   H2O + NADP + m-Tolualdehyde <-> 2 H+ + NADPH + m-toluate  (cytosol)
   Genes: NC_010628_1_1438448_1439881 or NC_010628_1_5750450_5749086 or NC_010628_1_981436_982713

12. rxn03650, EC 1.1.1.90
   NAD + 2-Methylbenzyl alcohol <-> H+ + NADH + o-Tolualdehyde  (cytosol)

13. rxn03934, EC 1.2.1.7
   H2O + NADP + o-Tolualdehyde <-> 2 H+ + NADPH + o-Toluate  (cytosol)
   Genes: NC_010628_1_1438448_1439881 or NC_010628_1_5750450_5749086 or NC_010628_1_981436_982713

14. 3-hydroxybenzaldehyde:NAD+ oxidoreductase, EC 1.2.1.28
   H2O + NAD + 3-Hydroxybenzaldehyde <-> 2 H+ + NADH + 3-Hydroxybenzoate  (cytosol)
   Genes: NC_010628_1_1438448_1439881